AGORA2 Providencia stuartii ATCC 25827: NAD metabolism
Organism: Providencia stuartii ATCC 25827
18 reactions and 20 genes.
Reactions are grouped by the subsystem they have in other AGORA2 strains.

reaction | equation | compartment | EC | gene rule | PMID
ASPO1: L-aspartate oxidase | L-aspartate + Water + O2 → Hydrogen peroxide + Ammonium + Oxaloacetate | cytoplasm | 1.4.3.16 | 471874.6.peg.2403 | -
ASPO6: L-aspartate oxidase | L-aspartate + O2 → Hydrogen peroxide + proton + Iminoaspartate | cytoplasm | 1.4.3.16 | 471874.6.2403.peg | -
QULNS: quinolinate synthase | Dihydroxyacetone phosphate + Iminoaspartate → 2 Water + hydrogenphosphate + quinolinate(2-) | cytoplasm | 4.1.99.- | 471874.6.808.peg | -
NNDPR: Nicotinate-Nucleotide Diphosphorylase (Carboxylating) | 2 proton + 5-Phospho-alpha-D-ribose 1-diphosphate + quinolinate(2-) → Carbon dioxide + Nicotinate D-ribonucleotide + Diphosphate | cytoplasm | 2.4.2.19 | 471874.6.2501.peg | -
NNATr: Nicotinate-Nucleotide Adenylyltransferase | ATP + proton + Nicotinate D-ribonucleotide → Deamino-NAD+ + Diphosphate | cytoplasm | 2.7.7.1, 2.7.7.18 | 471874.6.725.peg | -
NADS1: NAD synthase (nh3) | ATP + Deamino-NAD+ + Ammonium → AMP + proton + Nicotinamide adenine dinucleotide + Diphosphate | cytoplasm | 6.3.1.5, 6.3.5.1 | 471874.6.2380.peg | -
NADS2: NAD Synthase (Glutamine-Hydrolysing) | ATP + Deamino-NAD+ + L-glutamine + Water → AMP + L-glutamate + proton + Nicotinamide adenine dinucleotide + Diphosphate | cytoplasm | 6.3.5.1 | 471874.6.peg.2380 | -
NT5C: Nicotinate D-Ribonucleotide Phosphohydrolase | Water + Nicotinate D-ribonucleotide → Nicotinate D-ribonucleoside + hydrogenphosphate | cytoplasm | 3.1.3.-, 3.1.3.5 | 471874.6.peg.2663 | -
ASPO7: L-aspartate oxidase | L-aspartate + FMN → Reduced FMN + proton + Iminoaspartate | cytoplasm | 1.4.3.16 | 471874.6.peg.2403 | -
NADK: NAD Kinase | ATP + Nicotinamide adenine dinucleotide → ADP + proton + Nicotinamide adenine dinucleotide phosphate | cytoplasm | 2.7.1.23 | 471874.6.peg.2413 | -
NADK2: NAD kinase (dTTP) | dTTP + Nicotinamide adenine dinucleotide → dTDP + proton + Nicotinamide adenine dinucleotide phosphate | cytoplasm | 2.7.1.23 | 471874.6.peg.2413 | -
NMNAT: nicotinamide-nucleotide adenylyltransferase | ATP + proton + NMN → Nicotinamide adenine dinucleotide + Diphosphate | cytoplasm | 2.7.7.1, 2.7.7.18 | 471874.6.peg.4047 | -
NMNPH: NMN phosphatase | ADP + proton + NMN → ATP + N-Ribosylnicotinamide | cytoplasm | 3.1.3.2 | 471874.6.peg.4047 | -
PNP: Purine-Nucleoside Phosphorylase | hydrogenphosphate + N-Ribosylnicotinamide ⇌ proton + Nicotinamide + alpha-D-Ribose 1-phosphate | cytoplasm | 2.4.2.-, 2.4.2.1 | 471874.6.peg.3188 or 471874.6.peg.4036 | -
NNAM: nicotinamidase | Water + Nicotinamide → Nicotinate + Ammonium | cytoplasm | 3.5.1.19 | 471874.6.peg.1928 | -
NAPRT: NAPRTase | proton + Nicotinate + 5-Phospho-alpha-D-ribose 1-diphosphate → Nicotinate D-ribonucleotide + Diphosphate | cytoplasm | 2.4.2.11 | 471874.6.peg.1000 | -
NP1: Nucleotide Phosphatase | proton + Nicotinate + alpha-D-Ribose 1-phosphate → Nicotinate D-ribonucleoside + hydrogenphosphate | cytoplasm | 2.4.2.1 | 471874.6.peg.2113 and 471874.6.peg.2117 | -
THD1: NAD(P) transhydrogenase (B-specific) | Nicotinamide adenine dinucleotide + Nicotinamide adenine dinucleotide phosphate - reduced ⇌ Nicotinamide adenine dinucleotide - reduced + Nicotinamide adenine dinucleotide phosphate | cytoplasm | 1.6.1.1 | (471874.6.peg.1676 and 471874.6.peg.1677) or 471874.6.peg.308 or 471874.6.peg.3267 | -

Genes: 471874.6.peg.2403, 471874.6.2403.peg, 471874.6.peg.2413, 471874.6.2380.peg, 471874.6.peg.2380, 471874.6.peg.1000, 471874.6.peg.4047, 471874.6.peg.1928, 471874.6.725.peg, 471874.6.2501.peg, 471874.6.peg.2113, 471874.6.peg.2117, 471874.6.peg.2663, 471874.6.peg.3188, 471874.6.peg.4036, 471874.6.808.peg, 471874.6.peg.1676, 471874.6.peg.1677, 471874.6.peg.308, 471874.6.peg.3267